One subsystem of Clostridium beijerincki beijerinckii NCIMB 8052 SEED model (ModelSEED/ProjectNotebooks), a genome-scale metabolic model of an organism or community that the file does not name: 5 reactions and 4 genes.

1. Acetyl-CoA:orthophosphate acetyltransferase, EC 2.3.1.8
   Phosphate + Acetyl-CoA + H+ ⇌ CoA + Acetylphosphate  (cytosol)
   Genes: peg.1156

2. ATP:(d)GMP phosphotransferase, EC 2.7.4.8
   ATP + dGMP ⇌ ADP + dGDP  (cytosol)
   Genes: peg.1133

3. ATP:(d)GMP phosphotransferase, EC 2.7.4.8
   ATP + GMP ⇌ ADP + GDP  (cytosol)
   Genes: peg.1133

4. D-Glyceraldehyde-3-phosphate ketol-isomerase, EC 5.3.1.1
   Glyceraldehyde3-phosphate ⇌ Glycerone-phosphate  (cytosol)
   Genes: peg.596

5. ATP:carbamate phosphotransferase, EC 2.7.2.2
   ATP + CO2 + NH3 ⇌ ADP + H+ + Carbamoylphosphate  (cytosol)
   Genes: peg.1949

Subsystem: MLST